Cardiolipin Biosynthesis CL(12:0/14:1(9Z)/22:1(11Z)/22:1(11Z)) (SMP0005990, PW006788)

Organism: Saccharomyces cerevisiae
Category: Metabolic

Summary
The biosynthesis of cardiolipin (CL) begins in the endoplasmic reticulum. Glycerone phosphate interacts with an NADPH resulting in the release of NADP and glycerol 3-phosphate. Glycerol 3-phosphate reacts with glycerol-3-phosphate O-acyltransferase resulting in the release of 1-acyl-sn-glycerol 3-phosphate (lysophosphatidic acid or LysoPA). The resulting compound reacts with an acyl-CoA via lysophosphatidate acyltransferase, resulting in the release of a phosphatidic acid (PA or 1,2-diacyl-sn-glycerol 3-phosphate). Phosphatidic acid is transported to the mitochondrial outer membrane. Once in, it gets transported into the mitochondrial inner membrane. The phosphatidic acid reacts with cytidine triphosphate through a phosphatidate cytidyltransferase resulting in the release of a CDP-diacylglycerol (CDP-DG). The resulting compound reacts with a glycerol 3-phosphate through a CDP-diacylglycerol-glycerol-3-phosphate 3-phosphatidyltransferase resulting in the release of cytidine monophosphate and phosphatidylglycerophosphate (PGP). PGP reacts with phosphatidylglycerophosphatase GEP4 resulting in the release of phosphatidylglycerol (PG). PG reacts with a CDP-DG through a cardiolipin synthase resulting in the release of CL and cytidine monophosphate. Cardiolipin remodelling begins with the removal of an acyl chain to form 1-monolysocardiolipin (1-MLCL) via the lipase Cld1p. This is followed by the enzyme Taz1p transferring an acyl chain from a phospholipid (e.g. phosphatidylcholine) to reform cardiolipin.

Proteins
Glycerol-3-phosphate O-acyltransferase 2 (GPT2, P36148); Glycerol-3-phosphate O-acyltransferase 1 (SCT1, P32784); acyl-CoA:lyso-phospholipid acyltransferase (ALE1, Q08548); Probable 1-acyl-sn-glycerol-3-phosphate acyltransferase (SLC1, P33333); Lipase 4 (TGL4, P36165); Lysophosphatidic acid:oleoyl-CoA acyltransferase 1 (LOA1, Q06508); Lipase 5 (TGL5, Q12043); CDP-diacylglycerol--glycerol-3-phosphate 3-phosphatidyltransferase (PGS1, P25578); Phosphatidate cytidylyltransferase, mitochondrial (TAM41, P53230); Phosphatidylglycerophosphatase GEP4, mitochondrial (GEP4, P38812); Protein UPS1, mitochondrial (UPS1, Q05776); Mitochondrial distribution and morphology protein 34 (MDM34, P53083); Phosphatidate cytidylyltransferase (CDS1, P38221); Mitochondrial distribution and morphology protein 35 (MDM35, O60200); Maintenance of mitochondrial morphology protein 1 (MMM1, P41800); Mitochondrial distribution and morphology protein 10 (MDM10, P18409); Mitochondrial distribution and morphology protein 12 (MDM12, Q92328); Cardiolipin synthase (CMP-forming) (CRD1, Q07560); lipase Cldp1 (CENPK1137D_3078, N1P9W4); transacylase Taz1p (CENPK1137D_1833, N1NWI7)

Metabolites
(2E)-Hexadecenoyl-CoA; 1-MLCL(0:0/16:0/16:0/16:0); 1-palmitoylglycerol 3-phosphate; 2-MLCL(16:0/16:0/16:0/0:0); CDP-DG(12:0/14:1(9Z)); CDP-DG(16:0/16:0); CL(12:0/14:1(9Z)/22:1(11Z)/22:1(11Z)); Coenzyme A; Cytidine monophosphate; Cytidine triphosphate; Glycerol 3-phosphate; Glycerone phosphate; Hydrogen Ion; NADP; NADPH; PA(12:0/14:1(9Z)); PG(16:0/16:0); PGP(16:0/16:0); Palmityl-CoA; Phosphate; Pyrophosphate; Water

Reactions
1. Hydrogen Ion + Glycerone phosphate + NADPH => NADP + Glycerol 3-phosphate
2. (2E)-Hexadecenoyl-CoA + Glycerol 3-phosphate => Coenzyme A + 1-palmitoylglycerol 3-phosphate; catalysed by Glycerol-3-phosphate O-acyltransferase (GPT2, SCT1)
3. Palmityl-CoA + 1-palmitoylglycerol 3-phosphate => Coenzyme A + PA(12:0/14:1(9Z)); catalysed by oleoyl-CoA: lysophosphatidate acyltransferase (LOA1, ALE1, TGL4, SLC1, TGL5)
4. Transport: PA(12:0/14:1(9Z)) [Mitochondrial Outer Membrane] => PA(12:0/14:1(9Z)) [Inner Membrane]; transporter: Ups1/Mdm35p heterodimer (UPS1, MDM35)
5. Transport: PA(12:0/14:1(9Z)) [Endoplasmic Reticulum] => PA(12:0/14:1(9Z)) [Mitochondrial Outer Membrane]; transporter: ERMES COMPLEX (MMM1, MDM12, MDM10, MDM34)
6. PA(12:0/14:1(9Z)) + Cytidine triphosphate + Hydrogen Ion => CDP-DG(12:0/14:1(9Z)) + Pyrophosphate; catalysed by Phosphatidate cytidylyltransferase (CDS1, TAM41); EC 2.7.7.41
7. CDP-DG(12:0/14:1(9Z)) + Glycerol 3-phosphate => Cytidine monophosphate + PGP(16:0/16:0) + Hydrogen Ion; catalysed by CDP-diacylglycerol--glycerol-3-phosphate 3-phosphatidyltransferase (PGS1); EC 2.7.8.5
8. Water + PGP(16:0/16:0) => PG(16:0/16:0) + Phosphate; catalysed by Phosphatidylglycerophosphatase GEP4, mitochondrial (GEP4); EC 3.1.3.27
9. PG(16:0/16:0) + CDP-DG(16:0/16:0) => Cytidine monophosphate + CL(12:0/14:1(9Z)/22:1(11Z)/22:1(11Z)) + Hydrogen Ion; catalysed by Cardiolipin synthase (CMP-forming) (CRD1); EC 2.7.8.41
10. CL(12:0/14:1(9Z)/22:1(11Z)/22:1(11Z)) => CL(12:0/14:1(9Z)/22:1(11Z)/22:1(11Z)) (the change is not specified)
11. CL(12:0/14:1(9Z)/22:1(11Z)/22:1(11Z)) => 1-MLCL(0:0/16:0/16:0/16:0); catalysed by lipase Cldp1 (CENPK1137D_3078)
12. 1-MLCL(0:0/16:0/16:0/16:0) => 2-MLCL(16:0/16:0/16:0/0:0)
13. 2-MLCL(16:0/16:0/16:0/0:0) => 2-MLCL(16:0/16:0/16:0/0:0) (the change is not specified)
14. 2-MLCL(16:0/16:0/16:0/0:0) => CL(12:0/14:1(9Z)/22:1(11Z)/22:1(11Z)); catalysed by transacylase Taz1p (CENPK1137D_1833)